Pathway: Lipopolysaccharide biosynthesis - Cellvibrio sp. KY-GH-1
KEGG pathway ceg00540
Organism: Cellvibrio sp. KY-GH-1 (Prokaryotes > Bacteria > other Gammaproteobacteria > Cellvibrio)
Genes are placed on KEGG's reference pathway by orthology. The organism may not use every step.
Class: Metabolism > Glycan biosynthesis and metabolism

[KDO2-lipid A biosynthesis, Raetz pathway, LpxL-LpxM type (module M00060, partly present)]
(1) UDP-N-acetyl-alpha-D-glucosamine => UDP-3-O-(3-hydroxytetradecanoyl)-N-acetylglucosamine. (3R)-3-Hydroxytetradecanoyl-[acyl-carrier protein] + UDP-N-acetyl-alpha-D-glucosamine <=> Acyl-carrier protein + UDP-3-O-(3-hydroxytetradecanoyl)-N-acetylglucosamine (R04567, EC 2.3.1.129). Catalysed by UDP-N-acetylglucosamine acyltransferase: D0C16_09210.
(2) UDP-3-O-(3-hydroxytetradecanoyl)-N-acetylglucosamine => UDP-3-O-(3-hydroxytetradecanoyl)-D-glucosamine. UDP-3-O-(3-hydroxytetradecanoyl)-N-acetylglucosamine + H2O <=> UDP-3-O-(3-hydroxytetradecanoyl)-D-glucosamine + Acetate (R04587, EC 3.5.1.108). Catalysed by UDP-3-O-[3-hydroxymyristoyl] N-acetylglucosamine deacetylase: D0C16_11480.
(3) UDP-3-O-(3-hydroxytetradecanoyl)-D-glucosamine => UDP-2,3-bis(3-hydroxytetradecanoyl)glucosamine. UDP-3-O-(3-hydroxytetradecanoyl)-D-glucosamine + (3R)-3-Hydroxytetradecanoyl-[acyl-carrier protein] <=> UDP-2,3-bis(3-hydroxytetradecanoyl)glucosamine + Acyl-carrier protein (R04550, EC 2.3.1.191). Catalysed by UDP-3-O-[3-hydroxymyristoyl] glucosamine N-acyltransferase: lpxD (D0C16_09220).
(4) UDP-2,3-bis(3-hydroxytetradecanoyl)glucosamine => Lipid X. UDP-2,3-bis(3-hydroxytetradecanoyl)glucosamine + H2O <=> UMP + Lipid X (R04549, EC 3.6.1.54). Catalysed by UDP-2,3-diacylglucosamine hydrolase: D0C16_04265.
(5) UDP-2,3-bis(3-hydroxytetradecanoyl)glucosamine + Lipid X => Lipid A disaccharide. UDP-2,3-bis(3-hydroxytetradecanoyl)glucosamine + Lipid X <=> UDP + Lipid A disaccharide (R04606, EC 2.4.1.182). Catalysed by lipid-A-disaccharide synthase: D0C16_09205.
(6) Lipid A disaccharide => 2,3,2'3'-Tetrakis(3-hydroxytetradecanoyl)-D-glucosaminyl-1,6-beta-D-glucosamine 1,4'-bisphosphate. ATP + Lipid A disaccharide <=> ADP + 2,3,2'3'-Tetrakis(3-hydroxytetradecanoyl)-D-glucosaminyl-1,6-beta-D-glucosamine 1,4'-bisphosphate (R04657, EC 2.7.1.130). Catalysed by tetraacyldisaccharide 4'-kinase: D0C16_05715.
(7) 2,3,2'3'-Tetrakis(3-hydroxytetradecanoyl)-D-glucosaminyl-1,6-beta-D-glucosamine 1,4'-bisphosphate => 3-Deoxy-D-manno-octulosonyl-lipid IV(A). 2,3,2'3'-Tetrakis(3-hydroxytetradecanoyl)-D-glucosaminyl-1,6-beta-D-glucosamine 1,4'-bisphosphate + CMP-3-deoxy-D-manno-octulosonate <=> 3-Deoxy-D-manno-octulosonyl-lipid IV(A) + CMP (R04658, EC 2.4.99.12). Catalysed by 3-deoxy-D-manno-octulosonic-acid transferase: D0C16_22755.
(8) 3-Deoxy-D-manno-octulosonyl-lipid IV(A) => KDO2-lipid IVA. 3-Deoxy-D-manno-octulosonyl-lipid IV(A) + CMP-3-deoxy-D-manno-octulosonate <=> KDO2-lipid IVA + CMP (R05074, EC 2.4.99.13). Catalysed by 3-deoxy-D-manno-octulosonic-acid transferase: D0C16_22755.
(9) KDO2-lipid IVA => Lauroyl-KDO2-lipid IV(A). Dodecanoyl-[acyl-carrier protein] + KDO2-lipid IVA <=> Lauroyl-KDO2-lipid IV(A) + Acyl-carrier protein (R05146, EC 2.3.1.241). Catalysed by Kdo2-lipid IVA lauroyltransferase/acyltransferase: lpxL (D0C16_07135), D0C16_16590, lpxL (D0C16_07865).
(10) Lauroyl-KDO2-lipid IV(A) => KDO2-lipid A. Reaction R05075. No gene is listed for this step.

[Further reactions]
1-Dephospho-KDO2-lipid A => 1-PEtN-KDO2-lipid A. Phosphatidylethanolamine + 1-Dephospho-KDO2-lipid A <=> Diacylglycerol + 1-PEtN-KDO2-lipid A (R12202, EC 2.7.8.43). Catalysed by lipid A ethanolaminephosphotransferase: D0C16_17545.
KDO2-lipid A => KDO2-lipid A 1-(2-aminoethyl diphosphate). Phosphatidylethanolamine + KDO2-lipid A <=> Diacylglycerol + KDO2-lipid A 1-(2-aminoethyl diphosphate) (R11555, EC 2.7.8.43). Catalysed by lipid A ethanolaminephosphotransferase: D0C16_17545.
KDO2-lipid A 1-(2-aminoethyl diphosphate) => KDO2-lipid A 1,4'-bis(2-aminoethyl diphosphate). Phosphatidylethanolamine + KDO2-lipid A 1-(2-aminoethyl diphosphate) <=> Diacylglycerol + KDO2-lipid A 1,4'-bis(2-aminoethyl diphosphate) (R11557, EC 2.7.8.43). Catalysed by lipid A ethanolaminephosphotransferase: D0C16_17545.
KDO2-lipid A => (S)-2-Hydroxymyristate-modified lipid A. KDO2-lipid A + 2-Oxoglutarate + Oxygen <=> (S)-2-Hydroxymyristate-modified lipid A + Succinate + CO2 (R12210, EC 1.14.11.-). Catalysed by beta-hydroxylase: D0C16_21860.
D-Arabinose 5-phosphate => 3-Deoxy-D-manno-octulosonate 8-phosphate. 3-Deoxy-D-manno-octulosonate 8-phosphate + Orthophosphate <=> Phosphoenolpyruvate + D-Arabinose 5-phosphate + H2O (R03254, EC 2.5.1.55). Catalysed by 2-dehydro-3-deoxyphosphooctonate aldolase (KDO 8-P synthase): D0C16_07065.
3-Deoxy-D-manno-octulosonate 8-phosphate => 3-Deoxy-D-manno-octulosonate. 3-Deoxy-D-manno-octulosonate 8-phosphate + H2O <=> 3-Deoxy-D-manno-octulosonate + Orthophosphate (R03350, EC 3.1.3.45). Catalysed by 3-deoxy-D-manno-octulosonate 8-phosphate phosphatase (KDO 8-P phosphatase): D0C16_09880.
3-Deoxy-D-manno-octulosonate => CMP-3-deoxy-D-manno-octulosonate. CTP + 3-Deoxy-D-manno-octulosonate <=> Diphosphate + CMP-3-deoxy-D-manno-octulosonate (R03351, EC 2.7.7.38). Catalysed by 3-deoxy-manno-octulosonate cytidylyltransferase (CMP-KDO synthetase): D0C16_05710.
Sedoheptulose 7-phosphate <=> D-glycero-beta-D-manno-Heptose 7-phosphate (R05645, EC 5.3.1.28). Catalysed by D-sedoheptulose 7-phosphate isomerase: D0C16_11640, gmhA (D0C16_15815).
D-glycero-beta-D-manno-Heptose 7-phosphate => D-glycero-beta-D-manno-Heptose 1,7-bisphosphate. ATP + D-glycero-beta-D-manno-Heptose 7-phosphate <=> ADP + D-glycero-beta-D-manno-Heptose 1,7-bisphosphate (R05646, EC 2.7.1.167). Catalysed by D-beta-D-heptose 7-phosphate kinase / D-beta-D-heptose 1-phosphate adenosyltransferase: hldE (D0C16_14635).
D-glycero-beta-D-manno-Heptose 1,7-bisphosphate => D-glycero-beta-D-manno-Heptose 1-phosphate. D-glycero-beta-D-manno-Heptose 1,7-bisphosphate + H2O <=> D-glycero-beta-D-manno-Heptose 1-phosphate + Orthophosphate (R05647, EC 3.1.3.82). Catalysed by D-glycero-D-manno-heptose 1,7-bisphosphate phosphatase: D0C16_16630.
D-glycero-beta-D-manno-Heptose 1-phosphate => ADP-D-glycero-beta-D-manno-heptose. ATP + D-glycero-beta-D-manno-Heptose 1-phosphate <=> Diphosphate + ADP-D-glycero-beta-D-manno-heptose (R05644, EC 2.7.7.70). Catalysed by D-beta-D-heptose 7-phosphate kinase / D-beta-D-heptose 1-phosphate adenosyltransferase: hldE.
Sedoheptulose 7-phosphate <=> D-glycero-alpha-D-manno-Heptose 7-phosphate (R09769, EC 5.3.1.28). Catalysed by D-sedoheptulose 7-phosphate isomerase: D0C16_11640, gmhA.
D-glycero-alpha-D-manno-Heptose 1,7-bisphosphate => D-glycero-alpha-D-manno-Heptose 1-phosphate. D-glycero-alpha-D-manno-Heptose 1,7-bisphosphate + H2O <=> D-glycero-alpha-D-manno-Heptose 1-phosphate + Orthophosphate (R09771, EC 3.1.3.83). Catalysed by D-glycero-D-manno-heptose 1,7-bisphosphate phosphatase: D0C16_16630.
Octadecanoyl-[acyl-carrier protein] + H. pylori KDO2-lipid IVA <=> Stearoyl-KDO2-lipid IVA + Acyl-carrier protein (R12193, EC 2.3.1.-). Catalysed by Kdo2-lipid IVA lauroyltransferase/acyltransferase: lpxL, D0C16_16590.
D-Arabinose 5-phosphate <=> D-Ribulose 5-phosphate (R01530, EC 5.3.1.13). Catalysed by arabinose-5-phosphate isomerase: D0C16_09875.
3-Deoxy-D-manno-octulosonyl-lipid IV(A) + CMP-3-deoxy-D-manno-octulosonate <=> Di[3-deoxy-D-manno-octulosonyl]-lipid IV(A) + CMP (R06285, EC 2.4.99.13). Catalysed by 3-deoxy-D-manno-octulosonic-acid transferase: D0C16_22755.

[Other genes on the map]
waaC (D0C16_08905): lipopolysaccharide heptosyltransferase I [K02841; EC 2.4.99.23]
waaF (D0C16_14655): lipopolysaccharide heptosyltransferase II [K02843; EC 2.4.99.24]
rfaP (D0C16_14650): lipopolysaccharide core heptose(I) kinase RfaP [K02844; EC 2.4.1.-]
